One subsystem of Path2Models BMID000000142414, a genome-scale metabolic model of secondary endosymbiont of Ctenarytaina eucalypti: 14 reactions and 8 genes.
The model assigns no subsystems; reactions are grouped by the KEGG pathway of their KEGG reaction, so a group may be only a fragment of its pathway. Arrows are two-way because the pipeline did not curate directions.

reaction | equation | compartment | EC | gene rule | PMID
ATP:dephospho-CoA 3'-phosphotransferase | H(+) + CoA + ADP <-> ATP + 3'-dephospho-CoA(2-) | intracellular | 2.7.1.24 | A359_03440 | -
ATP:pantetheine-4'-phosphate adenylyltransferase | H(+) + ATP + D-pantetheine 4'-phosphate <-> diphosphate(3-) + 3'-dephospho-CoA(2-) | intracellular | 2.7.7.3 | A359_04260 | -
Dephospho-CoA nucleotidohydrolase | H2O + 3'-dephospho-CoA(2-) <-> 2 H(+) + AMP + D-pantetheine 4'-phosphate | intracellular | 3.6.1.9 | A359_04260 | -
ATP:pantothenate 4'-phosphotransferase | H(+) + D-pantetheine 4'-phosphate + ADP <-> pantetheine + ATP | intracellular | 2.7.1.33, 2.7.1.34 | A359_02660 | -
N-[(R)-4'-Phosphopantothenoyl]-L-cysteine carboxy-lyase | H(+) + N-[(R)-4-phosphonatopantothenoyl]-L-cysteinate <-> CO(2) + D-pantetheine 4'-phosphate | intracellular | 4.1.1.36 | A359_05240 | -
(R)-4'-Phosphopantothenate:L-cysteine ligase | H(+) + diphosphate(3-) + AMP + N-[(R)-4-phosphonatopantothenoyl]-L-cysteinate <-> ATP + (R)-4'-phosphopantothenate + L-cysteine zwitterion | intracellular | 6.3.2.5 | A359_05240 | -
(R)-4'-Phosphopantothenate:L-cysteine ligase | (R)-4'-phosphopantothenate + L-cysteine zwitterion + CTP(3-) <-> H(+) + diphosphate(3-) + CMP + N-[(R)-4-phosphonatopantothenoyl]-L-cysteinate | intracellular | 6.3.2.5 | A359_05240 | -
ATP:pantothenate 4'-phosphotransferase | H(+) + N-[(R)-4-phosphonatopantothenoyl]-L-cysteinate + ADP <-> ATP + N-[(R)-pantothenoyl]-L-cysteinate | intracellular | 2.7.1.33 | A359_02660 | -
(R)-Pantoate:beta-alanine ligase (AMP-forming) | H(+) + diphosphate(3-) + AMP + (R)-pantothenate <-> beta-alanine zwitterion + ATP + (R)-pantoate | intracellular | 6.3.2.1 | A359_02880 | -
Pantothenate amidohydrolase | H2O + (R)-pantothenate <-> beta-alanine zwitterion + (R)-pantoate | intracellular | 3.5.1.22 | A359_02880 | -
(R)-Pantoate:NADP+ 2-oxidoreductase | H(+) + NADPH + 2-dehydropantoate <-> NADP(+) + (R)-pantoate | intracellular | 1.1.1.169 | A359_08970 | -
ATP:pantothenate 4'-phosphotransferase | H(+) + (R)-4'-phosphopantothenate + ADP <-> ATP + (R)-pantothenate | intracellular | 2.7.1.33 | A359_02660 | -
CoA:apo-[acyl-carrier-protein] pantetheinephosphotransferase | CoA + apo-[acyl-carrier protein] <-> adenosine 3',5'-bisphosphate + holo-[acyl-carrier protein] | intracellular | 2.7.8.-, 2.7.8.7 | A359_07790 | -
5,10-Methylenetetrahydrofolate:3-methyl-2-oxobutanoate hydroxymethyltransferase | (6R)-5,10-methylenetetrahydrofolate + H2O + 3-methyl-2-oxobutanoate <-> (6S)-5,6,7,8-tetrahydrofolate + 2-dehydropantoate | intracellular | 2.1.2.11 | A359_02890 | -

Genes: A359_03440, A359_07790, A359_02660, A359_05240, A359_02880, A359_08970, A359_02890, A359_04260

Subsystem: Pantothenate and CoA biosynthesis